bin48.fa_assembly.RAST.mdl (vicru93/Community-scale-metabolic-modelling-in-AD): Oxidative Phosphorylation
Organism: an organism or community that the file does not name
5 reactions and 24 genes.
The model file names no subsystems; reactions are grouped by the subsystem or pathway that their identifiers have in BiGG, VMH, KEGG or MetaCyc, so a group may be only a fragment of its pathway.

reaction | equation | compartment | EC | gene rule | PMID
succinate dehyrdogenase | FADH2 + Ubiquinone-8 → FAD + H+ + Ubiquinol-8 | cytosol | - | bin48.fa_assembly.RAST.CDS.852_mRNA and bin48.fa_assembly.RAST.CDS.852 and bin48.fa_assembly.RAST.CDS.242_mRNA and bin48.fa_assembly.RAST.CDS.242 and bin48.fa_assembly.RAST.CDS.853_mRNA and bin48.fa_assembly.RAST.CDS.853 | -
NADH dehydrogenase (menaquinone-8 & 0 protons) | NADH + H+ + Menaquinone 8 → NAD + Menaquinol 8 | cytosol | 1.6.5.3 | bin48.fa_assembly.RAST.CDS.551_mRNA and bin48.fa_assembly.RAST.CDS.551 | -
quinone reductase | NADH + H+ + 2-Demethylmenaquinone 8 → NAD + 2-Demethylmenaquinol 8 | cytosol | 1.6.5.3, 1.6.5.2 | bin48.fa_assembly.RAST.CDS.551_mRNA and bin48.fa_assembly.RAST.CDS.551 | -
NAD(P) transhydrogenase (periplasm) | NADH [cytosol] + NADP [cytosol] + 2 H+ [extracellular space] → NAD [cytosol] + NADPH [cytosol] + 2 H+ [cytosol] | several | 1.6.1.1 | bin48.fa_assembly.RAST.CDS.772_mRNA and bin48.fa_assembly.RAST.CDS.602 and bin48.fa_assembly.RAST.CDS.2337_mRNA and bin48.fa_assembly.RAST.CDS.2338_mRNA and bin48.fa_assembly.RAST.CDS.772 and bin48.fa_assembly.RAST.CDS.771_mRNA and bin48.fa_assembly.RAST.CDS.2337 and bin48.fa_assembly.RAST.CDS.771 and bin48.fa_assembly.RAST.CDS.602_mRNA and bin48.fa_assembly.RAST.CDS.2339 and bin48.fa_assembly.RAST.CDS.2338 and bin48.fa_assembly.RAST.CDS.1093_mRNA and bin48.fa_assembly.RAST.CDS.2339_mRNA and bin48.fa_assembly.RAST.CDS.1093 | -
hydrogenase (ubiquinone-8: 2 protons) (periplasm) | 2 H+ [cytosol] + H2 [cytosol] + Ubiquinone-8 [cytosol] → 2 H+ [extracellular space] + Ubiquinol-8 [cytosol] | several | 1.18.99.1 | bin48.fa_assembly.RAST.CDS.35 and bin48.fa_assembly.RAST.CDS.35_mRNA | -